# Methane metabolism - Peribacillus sp. JNUCC41
KEGG pathway perj00680
Organism: Peribacillus sp. JNUCC41 (Prokaryotes > Bacteria > Bacilli > Peribacillus)
Projected from a reference pathway through KEGG orthologs, so not all of it need apply to this organism.
Class: Metabolism > Energy metabolism

Methane is metabolized principally by methanotrophs and methanogens in the global carbon cycle. Methanotrophs consume methane as the only source of carbon, while methanogens produce methane as a metabolic byproduct. Methylotrophs, which are microorganisms that can obtain energy for growth by oxidizing one-carbon compounds, such as methanol and methane, are situated between methanotrophs and methanogens. Methanogens can obtain energy for growth by converting a limited number of substrates to methane under anaerobic conditions. Three types of methanogenic pathways are known: CO2 to methane, methanol to methane, and acetate to methane. Methanogens use 2-mercaptoethanesulfonate (CoM; coenzyme M) as the terminal methyl carrier in methanogenesis and have four enzymes for CoM biosynthesis. Coenzyme B-Coenzyme M heterodisulfide reductase (Hdr), requiring for the final reaction steps of methanogenic pathway, is divided into two types: cytoplasmic HdrABC in most methanogens and membrane-bound HdrED in Methanosarcina species. In methanotrophs and methyltrophs methane is oxidized to form formaldehyde, which is at the diverging point for further oxidation to CO2 for energy source and assimilation for biosynthesis. There are three pathways that convert formaldehyde to C2 or C3 compounds: serine pathway, ribulose monophosphate pathway, and xylulose monophosphate pathway. The first two pathways are found in prokaryotes and the third is found in yeast. As a special case of methylotrophs, various amines can be used as carbon sources in trimethylamine metabolism.

## Formaldehyde assimilation, ribulose monophosphate pathway (module M00345, complete in this genome)
1. D-Ribulose 5-phosphate + Formaldehyde <=> D-arabino-Hex-3-ulose 6-phosphate (R05338, EC 4.1.2.43). Catalysed by 3-hexulose-6-phosphate synthase: hxlA (JNUCC41_18600).
2. D-arabino-Hex-3-ulose 6-phosphate <=> D-Fructose 6-phosphate (R05339, EC 5.3.1.27). Catalysed by 6-phospho-3-hexuloisomerase: hxlB (JNUCC41_18595).
3. D-Fructose 6-phosphate => D-Fructose 1,6-bisphosphate. ATP + D-Fructose 6-phosphate <=> ADP + D-Fructose 1,6-bisphosphate (R00756, EC 2.7.1.11). Catalysed by 6-phosphofructokinase 1: pfkA (JNUCC41_01405).
4. D-Fructose 1,6-bisphosphate <=> D-Glyceraldehyde 3-phosphate. D-Fructose 1,6-bisphosphate <=> Glycerone phosphate + D-Glyceraldehyde 3-phosphate (R01068, EC 4.1.2.13). Catalysed by fructose-bisphosphate aldolase, class II: JNUCC41_08170, JNUCC41_13900.

## Serine biosynthesis, glycerate-3P => serine (module M00020, complete in this genome)
1. 3-Phospho-D-glycerate => 3-Phosphonooxypyruvate. 3-Phospho-D-glycerate + NAD+ <=> 3-Phosphonooxypyruvate + NADH + H+ (R01513, EC 1.1.1.95). Catalysed by D-3-phosphoglycerate dehydrogenase / 2-oxoglutarate reductase: JNUCC41_03525, JNUCC41_18445, JNUCC41_23000, JNUCC41_24600, JNUCC41_25245.
2. 3-Phosphonooxypyruvate => O-Phospho-L-serine. O-Phospho-L-serine + 2-Oxoglutarate <=> 3-Phosphonooxypyruvate + L-Glutamate (R04173, EC 2.6.1.52). Catalysed by phosphoserine aminotransferase: serC (JNUCC41_14665).
3. O-Phospho-L-serine => L-Serine. O-Phospho-L-serine + H2O <=> L-Serine + Orthophosphate (R00582, EC 3.1.3.3). Catalysed by phosphoserine phosphatase: JNUCC41_08450; phosphoserine phosphatase: JNUCC41_12995.

## Further reactions
* Glycine => L-Serine. 5,10-Methylenetetrahydrofolate + Glycine + H2O <=> Tetrahydrofolate + L-Serine (R00945, EC 2.1.2.1). Catalysed by glycine hydroxymethyltransferase: JNUCC41_08090, JNUCC41_21675.
* 2-Phospho-D-glycerate <=> Phosphoenolpyruvate. 2-Phospho-D-glycerate <=> Phosphoenolpyruvate + H2O (R00658, EC 4.2.1.11). Catalysed by enolase 1/2/3: eno (JNUCC41_07335).
* Oxaloacetate => (S)-Malate. (S)-Malate + NAD+ <=> Oxaloacetate + NADH + H+ (R00342, EC 1.1.1.37). Catalysed by malate dehydrogenase: mdh (JNUCC41_01360).
* Acetate <=> Acetyl phosphate. ATP + Acetate <=> ADP + Acetyl phosphate (R00315, EC 2.7.2.1). Catalysed by acetate kinase: JNUCC41_01505.
* Acetyl phosphate <=> Acetyl-CoA. Acetyl-CoA + Orthophosphate <=> CoA + Acetyl phosphate (R00230, EC 2.3.1.8). Catalysed by phosphate acetyltransferase: pta (JNUCC41_08310).
* Acetate <=> Acetyl-CoA. ATP + Acetate + CoA <=> AMP + Diphosphate + Acetyl-CoA (R00235, EC 6.2.1.1). Catalysed by acetyl-CoA synthetase: JNUCC41_01590, acsA (JNUCC41_01645), JNUCC41_19855.
* (2R)-O-Phospho-3-sulfolactate => (2R)-3-Sulfolactate. (2R)-O-Phospho-3-sulfolactate + H2O <=> (2R)-3-Sulfolactate + Orthophosphate (R05789, EC 3.1.3.71). Catalysed by 2-phosphosulfolactate phosphatase: JNUCC41_15875.
* (2R)-3-Sulfolactate => 3-Sulfopyruvate. (2R)-3-Sulfolactate + NAD+ <=> 3-Sulfopyruvate + NADH + H+ (R07136, EC 1.1.1.37). Catalysed by malate dehydrogenase: mdh.
* D-Fructose 1,6-bisphosphate => D-Fructose 6-phosphate. D-Fructose 1,6-bisphosphate + H2O <=> D-Fructose 6-phosphate + Orthophosphate (R00762, EC 3.1.3.11). Catalysed by fructose-1,6-bisphosphatase II: glpX (JNUCC41_08155).
* L-Serine => 5,10-Methylenetetrahydromethanopterin. L-Serine + 5,6,7,8-Tetrahydromethanopterin <=> 5,10-Methylenetetrahydromethanopterin + Glycine + H2O (R09099, EC 2.1.2.1). Catalysed by glycine hydroxymethyltransferase: JNUCC41_08090, JNUCC41_21675.
* 2-Phospho-D-glycerate <=> 3-Phospho-D-glycerate (R01518, EC 5.4.2.11, 5.4.2.12). Catalysed by 2,3-bisphosphoglycerate-dependent phosphoglycerate mutase: JNUCC41_03790, JNUCC41_17465; 2,3-bisphosphoglycerate-independent phosphoglycerate mutase: JNUCC41_07340.
* Formate => CO2. Formate + NAD+ <=> H+ + CO2 + NADH (R00519, EC 1.17.1.9). Catalysed by formate dehydrogenase major subunit: fdhF (JNUCC41_07270), fdhF (JNUCC41_22200).
* Coenzyme F420 => Coenzyme F420-3. ATP + Coenzyme F420 + L-Glutamate <=> ADP + Coenzyme F420-3 + Orthophosphate (R09401, EC 6.3.2.32). Catalysed by gamma-F420-2:alpha-L-glutamate ligase: JNUCC41_00855.
* S-(Hydroxymethyl)glutathione => S-Formylglutathione. S-(Hydroxymethyl)glutathione + NAD+ <=> S-Formylglutathione + NADH + H+ (R06983, EC 1.1.1.284). Catalysed by S-(hydroxymethyl)glutathione dehydrogenase / alcohol dehydrogenase: JNUCC41_12980, JNUCC41_22005.

## Compounds on the reference map, across all species
CO2; Pyruvate; Acetyl-CoA; Acetate; Oxaloacetate; Glycine; Glyoxylate; Formate; L-Serine; Formaldehyde; Phosphoenolpyruvate; L-Tyrosine; D-Fructose 6-phosphate; Tetrahydrofolate; Glycerone phosphate; D-Glyceraldehyde 3-phosphate; Methanol; 5,10-Methylenetetrahydrofolate; (S)-Malate; Hydroxypyruvate; Glycerone; 3-Phospho-D-glycerate; D-Ribulose 5-phosphate; Methylamine; Acetyl phosphate; D-Xylulose 5-phosphate; CO; D-Glycerate; 2-Oxoadipate; D-Fructose 1,6-bisphosphate; Tyramine; Dimethylamine; Trimethylamine; Sulfoacetaldehyde; 2-Phospho-D-glycerate; Methanofuran; Coenzyme F420; Formylmethanofuran; O-Phospho-L-serine; S-Formylglutathione; N-Methyl-L-glutamate; Reduced coenzyme F420; Trimethylamine N-oxide; 5,6,7,8-Tetrahydromethanopterin; 5-Formyl-5,6,7,8-tetrahydromethanopterin; Methane; 3-Phosphonooxypyruvate; Coenzyme M; 2-(Methylthio)ethanesulfonate; 5,10-Methenyltetrahydromethanopterin; L-Malyl-CoA; 5,10-Methylenetetrahydromethanopterin; 5-Methyl-5,6,7,8-tetrahydromethanopterin; Coenzyme B; 5-Amino-6-(1-D-ribitylamino)uracil; Coenzyme M 7-mercaptoheptanoylthreonine-phosphate heterodisulfide; 3-Sulfopyruvate; D-arabino-Hex-3-ulose 6-phosphate; (2R)-O-Phospho-3-sulfolactate; (2R)-3-Sulfolactate; S-(Hydroxymethyl)glutathione; (R)-(Homo)2-citrate; 2-Oxopimelate; 2-Oxosuberate; 7-Oxoheptanoic acid; 7-Mercaptoheptanoic acid; 7-Mercaptoheptanoylthreonine; (-)-threo-Iso(homo)2-citrate; (R)-(Homo)3-citrate; (-)-threo-Iso(homo)3-citrate; 5-Methyl-H4SPT; Tetrahydrosarcinapterin; Coenzyme F420-3; Coenzyme F420-1; Coenzyme F420-0; 7,8-Didemethyl-8-hydroxy-5-deazariboflavin; (2S)-Lactyl-2-diphospho-5'-guanosine; (2S)-2-Phospholactate; cis-(Homo)2-aconitate; cis-(Homo)3-aconitate; gamma-Glutamyltyramine; (5-Formylfuran-3-yl)methyl phosphate; [5-(Aminomethyl)furan-3-yl]methyl phosphate; [5-(Aminomethyl)furan-3-yl]methyl diphosphate; (4-{4-[2-(gamma-L-Glutamylamino)ethyl]phenoxymethyl}furan-2-yl)methanamine; 5-Amino-5-(4-hydroxybenzyl)-6-(D-ribitylimino)-5,6-dihydrouracil; Dehydro coenzyme F420-0; Enolpyruvoyl-2-diphospho-5'-guanosine

## Modules complete in this genome
* Serine biosynthesis, glycerate-3P => serine (M00020)
* Formaldehyde assimilation, ribulose monophosphate pathway (M00345)

## Related pathways
* Glycolysis / Gluconeogenesis; Pentose phosphate pathway; Glycine, serine and threonine metabolism; Lysine biosynthesis; Glyoxylate and dicarboxylate metabolism; Other carbon fixation pathways; Riboflavin metabolism; Folate biosynthesis; Nitrogen metabolism; Sulfur metabolism
